A KEGG organism pathway
Organism: Salmonella enterica subsp. enterica serovar Javiana (Prokaryotes > Bacteria > Enterobacteria > Salmonella)
Genes are placed on KEGG's reference pathway by orthology. The organism may not use every step.

Reaction sequence 1:
Step 1: L-Aspartate => 4-Phospho-L-aspartate. ATP + L-Aspartate <=> ADP + 4-Phospho-L-aspartate (R00480, EC 2.7.2.4). Catalysed by aspartate kinase: CFSAN001992_12785; bifunctional aspartokinase / homoserine dehydrogenase 1: thrA (CFSAN001992_11030); bifunctional aspartokinase / homoserine dehydrogenase 2: metL (CFSAN001992_13185).
Step 2: 4-Phospho-L-aspartate => L-Aspartate 4-semialdehyde. L-Aspartate 4-semialdehyde + Orthophosphate + NADP+ <=> 4-Phospho-L-aspartate + NADPH + H+ (R02291, EC 1.2.1.11). Catalysed by aspartate-semialdehyde dehydrogenase: CFSAN001992_15935.
Step 3: L-Aspartate 4-semialdehyde <=> L-Homoserine. L-Homoserine + NAD+ <=> L-Aspartate 4-semialdehyde + NADH + H+ (R01773, EC 1.1.1.3). Catalysed by bifunctional aspartokinase / homoserine dehydrogenase 1: thrA; bifunctional aspartokinase / homoserine dehydrogenase 2: metL. Alternatively: L-Homoserine + NADP+ <=> L-Aspartate 4-semialdehyde + NADPH + H+ (R01775, EC 1.1.1.3). Catalysed by bifunctional aspartokinase / homoserine dehydrogenase 1: thrA; bifunctional aspartokinase / homoserine dehydrogenase 2: metL.
Step 4: L-Homoserine => O-Phospho-L-homoserine. ATP + L-Homoserine <=> ADP + O-Phospho-L-homoserine (R01771, EC 2.7.1.39). Catalysed by homoserine kinase: CFSAN001992_11025.
Step 5: O-Phospho-L-homoserine => L-Threonine. O-Phospho-L-homoserine + H2O <=> L-Threonine + Orthophosphate (R01466, EC 4.2.3.1). Catalysed by threonine synthase: CFSAN001992_11020.

Reaction sequence 2:
Step 1: 3-Phospho-D-glycerate <=> 3-Phosphonooxypyruvate. 3-Phospho-D-glycerate + NAD+ <=> 3-Phosphonooxypyruvate + NADH + H+ (R01513, EC 1.1.1.95). Catalysed by D-3-phosphoglycerate dehydrogenase / 2-oxoglutarate reductase: CFSAN001992_18255.
Step 2: 3-Phosphonooxypyruvate <=> O-Phospho-L-serine. O-Phospho-L-serine + 2-Oxoglutarate <=> 3-Phosphonooxypyruvate + L-Glutamate (R04173, EC 2.6.1.52). Catalysed by phosphoserine aminotransferase: CFSAN001992_06770.
Step 3: O-Phospho-L-serine => L-Serine. O-Phospho-L-serine + H2O <=> L-Serine + Orthophosphate (R00582, EC 3.1.3.3). Catalysed by phosphoserine phosphatase: serB (CFSAN001992_11145).

Reaction sequence 3:
Step 1: Glycine + Lipoylprotein <=> [Protein]-S8-aminomethyldihydrolipoyllysine + CO2 (R03425, EC 1.4.4.2). Catalysed by glycine cleavage system P protein (glycine dehydrogenase): CFSAN001992_18300.
Step 2: [Protein]-S8-aminomethyldihydrolipoyllysine + Tetrahydrofolate <=> Dihydrolipoylprotein + 5,10-Methylenetetrahydrofolate + Ammonia (R04125, EC 2.1.2.10). Catalysed by glycine cleavage system T protein (aminomethyltransferase): gcvT (CFSAN001992_18290).
Step 3: Dihydrolipoylprotein => Lipoylprotein. Dihydrolipoylprotein + NAD+ <=> Lipoylprotein + NADH + H+ (R03815, EC 1.8.1.4). Catalysed by dihydrolipoyl dehydrogenase: CFSAN001992_10220.
Step 4: From the substrate of step 2: Glycine + Tetrahydrofolate => Ammonia + 5,10-Methylenetetrahydrofolate. Glycine + Tetrahydrofolate + NAD+ <=> 5,10-Methylenetetrahydrofolate + Ammonia + CO2 + NADH + H+ (R01221, EC 1.4.1.27). Catalysed by glycine cleavage system P protein (glycine dehydrogenase): CFSAN001992_18300; dihydrolipoyl dehydrogenase: CFSAN001992_10220; glycine cleavage system T protein (aminomethyltransferase): gcvT; glycine cleavage system H protein: CFSAN001992_18295.

Further reactions:
  Glycine <=> L-Serine. 5,10-Methylenetetrahydrofolate + Glycine + H2O <=> Tetrahydrofolate + L-Serine (R00945, EC 2.1.2.1). Catalysed by glycine hydroxymethyltransferase: glyA (CFSAN001992_20765).
  L-Serine => Pyruvate. L-Serine <=> Pyruvate + Ammonia (R00220, EC 4.3.1.17, 4.3.1.19). Catalysed by L-serine dehydratase: CFSAN001992_00380, CFSAN001992_02340, CFSAN001992_17335, CFSAN001992_18710; threonine dehydratase: CFSAN001992_14145, CFSAN001992_17315.
  L-Threonine <=> Glycine. L-Threonine <=> Glycine + Acetaldehyde (R00751, EC 4.1.2.48). Catalysed by threonine aldolase: CFSAN001992_06955.
  Glycine <=> L-Allothreonine. L-Allothreonine <=> Glycine + Acetaldehyde (R06171, EC 4.1.2.48). Catalysed by threonine aldolase: CFSAN001992_06955.
  L-Allothreonine => L-2-Amino-3-oxobutanoic acid. L-Allothreonine + NADP+ <=> L-2-Amino-3-oxobutanoic acid + NADPH + H+ (R10851, EC 1.1.1.381). Catalysed by 3-hydroxy acid dehydrogenase / malonic semialdehyde reductase: CFSAN001992_04025.
  L-Threonine => 2-Oxobutanoate. L-Threonine <=> 2-Oxobutanoate + Ammonia (R00996, EC 4.3.1.19). Catalysed by threonine dehydratase: CFSAN001992_14145, CFSAN001992_17315.
  L-Threonine => L-2-Amino-3-oxobutanoic acid. L-Threonine + NAD+ <=> L-2-Amino-3-oxobutanoic acid + NADH + H+ (R01465, EC 1.1.1.103). Catalysed by threonine 3-dehydrogenase: tdh (CFSAN001992_15110).
  L-Serine <=> D-Serine (R00589, EC 5.1.1.10). Catalysed by amino-acid racemase: CFSAN001992_18495.
  D-Serine <=> Pyruvate. D-Serine <=> Pyruvate + Ammonia (R00221, EC 4.3.1.18). Catalysed by D-serine dehydratase: CFSAN001992_14620.
  L-Serine => Phosphatidylserine. CDP-diacylglycerol + L-Serine <=> CMP + Phosphatidylserine (R01800, EC 2.7.8.8). Catalysed by CDP-diacylglycerol---serine O-phosphatidyltransferase: pssA (CFSAN001992_20385).
  L-Serine => L-Tryptophan. L-Serine + Indoleglycerol phosphate <=> L-Tryptophan + D-Glyceraldehyde 3-phosphate + H2O (R02722, EC 4.2.1.20). Catalysed by tryptophan synthase alpha chain: trpA (CFSAN001992_02825); tryptophan synthase beta chain: CFSAN001992_02830.
  D-Glycerate <=> Hydroxypyruvate. D-Glycerate + NAD+ <=> Hydroxypyruvate + NADH + H+ (R01388, EC 1.1.1.81). Catalysed by glyoxylate/hydroxypyruvate/2-ketogluconate reductase: CFSAN001992_15425; glyoxylate/hydroxypyruvate reductase: ghrA (CFSAN001992_05970).
  D-Glycerate <=> Hydroxypyruvate. D-Glycerate + NADP+ <=> Hydroxypyruvate + NADPH + H+ (R01392, EC 1.1.1.79, 1.1.1.81). Catalysed by glyoxylate/hydroxypyruvate/2-ketogluconate reductase: CFSAN001992_15425; glyoxylate/hydroxypyruvate reductase: ghrA.
  D-Glycerate => 2-Phospho-D-glycerate. D-Glycerate + ATP <=> 2-Phospho-D-glycerate + ADP (R08572, EC 2.7.1.165). Catalysed by glycerate 2-kinase: CFSAN001992_17300, CFSAN001992_18770, CFSAN001992_21120.
  2-Phospho-D-glycerate <=> 3-Phospho-D-glycerate (R01518, EC 5.4.2.11, 5.4.2.12). Catalysed by 2,3-bisphosphoglycerate-dependent phosphoglycerate mutase: gpmA (CFSAN001992_07585); 2,3-bisphosphoglycerate-independent phosphoglycerate mutase: CFSAN001992_15130; 2,3-bisphosphoglycerate-dependent phosphoglycerate mutase: CFSAN001992_11110.

Other genes on the map:
  CFSAN001992_15105: 2-amino-3-ketobutyrate coenzyme

The pathway described above: Glycine, serine and threonine metabolism - Salmonella enterica subsp. enterica serovar Javiana
KEGG pathway senj00260
Class: Metabolism > Amino acid metabolism

Serine is derived from 3-phospho-D-glycerate, an intermediate of glycolysis, and glycine is derived from serine. Threonine is an essential amino acid, which animals cannot synthesize. In bacteria and plants, threonine is derived from aspartate.

Modules complete in this genome:
  Serine biosynthesis, glycerate-3P => serine (M00020)
  Threonine biosynthesis, aspartate => homoserine => threonine (M00018)
  Glycine cleavage system (M00621)
